Xenobiotic tolerance in an organism or community that the file does not name
Subsystem of SRR9219925.asm1 (Gibbons-Lab/2021_microbiome_course_data), a genome-scale metabolic model of an organism or community that the file does not name. It holds 10 reactions and 2 genes.
The model file names no subsystems; reactions are grouped by the subsystem or pathway that their identifiers have in BiGG, VMH, KEGG or MetaCyc, so a group may be only a fragment of its pathway.

- H+ + 2 NADPH + 2 4 6 Trinitrotoluene -> 4 Hydroxylamino 2 6 dinitrotoluene + H2O + 2 NADP+ in the cytosol. TNT nitroreductase 4 Hydroxylamino 2 6 dinitrotoluene, encoded by k141_15_25 or k141_679_6.
- 4 Hydroxylamino 2 6 dinitrotoluene + 2 4 6 trinitrotoluene Meisenheimer dihydride complex -> N N bis 3 5 dinitrotolyl amine + H2O + Nitrite in the cytosol. 2 4 6 dinitrotoluene meisenheimer dihydrideTNT derived hydroxylamines condensation, spontaneous (no gene).
- N N bis 3 5 dinitrotolyl amine [cytosol] + H+ [periplasm] -> N N bis 3 5 dinitrotolyl amine [extracellular space] + H+ [cytosol]. N N bis 3 5 dinitrotolyl  amine extrusion pump, no gene assigned.
- H+ + 2 NADH + 2 4 6 Trinitrotoluene -> 4 Hydroxylamino 2 6 dinitrotoluene + H2O + 2 NAD+ in the cytosol. TNT nitroreductase 4 Hydroxylamino 2 6 dinitrotoluene, encoded by k141_15_25.
- H+ + 2 NADPH + 2 4 6 Trinitrotoluene -> 2 Hydroxylamino 4 6 dinitrotoluene + H2O + 2 NADP+ in the cytosol. TNT nitroreductase 2 Hydroxylamino 4 6 dinitrotoluene, encoded by k141_15_25 or k141_679_6.
- 2 Hydroxylamino 4 6 dinitrotoluene + 2 4 6 trinitrotoluene Meisenheimer dihydride complex -> N 2 methyl 3 5 dinitrophenyl 4 methyl 3 5 dinitroaniline + H2O + Nitrite in the cytosol. 2 4 6 dinitrotoluene meisenheimer dihydrideTNT derived hydroxylamines condensation, spontaneous (no gene).
- N 2 methyl 3 5 dinitrophenyl 4 methyl 3 5 dinitroaniline [cytosol] + H+ [periplasm] -> N 2 methyl 3 5 dinitrophenyl 4 methyl 3 5 dinitroaniline [extracellular space] + H+ [cytosol]. N  2 methyl 3 5 dinitrophenyl  4 methyl 3 5 dinitroaniline extrusion pump, no gene assigned.
- H+ + 2 NADH + 2 4 6 Trinitrotoluene -> 2 Hydroxylamino 4 6 dinitrotoluene + H2O + 2 NAD+ in the cytosol. TNT nitroreductase 2 Hydroxylamino 4 6 dinitrotoluene, encoded by k141_15_25.
- H+ + NADPH + 2 2 4 6 Trinitrotoluene -> NADP+ + 2 2 4 6 Trinitrotoluene Meisenheimer monohydride complex in the cytosol. TNT nitroreductase Meisenheimer monohydride complex forming, encoded by k141_15_25.
- H+ + NADPH + 2 2 4 6 Trinitrotoluene Meisenheimer monohydride complex -> NADP+ + 2 2 4 6 trinitrotoluene Meisenheimer dihydride complex in the cytosol. TNT nitroreductase Meisenheimer dihydride complex forming, encoded by k141_15_25.